Reactions with no subsystem in Staphylococcus epidermidis RP62A
Subsystem of 176279.9 (emmamglass/PATHGENN), a genome-scale metabolic model of Staphylococcus epidermidis RP62A. It holds 97 reactions and 120 genes.
The model names genes by KEGG entries, such as lmo:lmo2558. These are probably homologs, not this organism's own genes.

reaction | equation | compartment | EC | gene rule | PMID
N-Acetylmuramoyl-Ala amidohydrolase | N-Acetylmuramoyl-Ala + H2O ⇌ N-Acetyl-D-muramoate + L-Alanine | cytosol | 3.5.1.28 | lmo:lmo2558 or dfg:B0537_14065 or bcy:Bcer98_3449 or bhan:CGC63_04110 or cdj:BFC22_03470 or sha:SH2333 or sxy:BE24_05230 or tpz:Tph_c18470 or scar:DWB96_12785 or ser:SERP1194 or bcoh:BC6307_17865 | -
Protein biosynthesis | 0.5 L-Alanine + 0.25 L-Arginine + 0.5 L-Asparagine + 0.5 L-Aspartate + 0.05 L-Cysteine + 0.25 L-Glutamine + 0.5 L-Glutamate + 0.5 Glycine + 0.05 L-Histidine + 0.5 L-Isoleucine + 0.5 L-Leucine + 0.5 L-Lysine + 0.25 L-Methionine + 0.5 L-Phenylalanine + 0.25 L-Proline + 0.5 L-Serine + 0.5 L-Threonine + 0.05 L-Tryptophan + 0.25 L-Tyrosine + 0.5 L-Valine + H2O + 20 ATP → Protein biosynthesis + 20 ADP + 20 Phosphate | cytosol | - | - | -
Biomass Reaction | 0.4 Protein biosynthesis + 0.15 RNA transcription + 0.05 DNA replication + 0.05 Lipid + 0.2 Cell Wall polymer + 0.2 Cofactor Pool + 20 H2O + 20 ATP → Biomass + 20 ADP + 20 Phosphate | cytosol | - | - | -
Pled | 2 GTP ⇌ cdiGMP + 2 PPi + 2 H+ | cytosol | 2.7.7.65 | awa:AA650_14330 or hni:W911_10195 or salq:SYNTR_2283 or cpaf:C6V80_04745 or mhor:MSHOH_2111 or kst:KSMBR1_1896 or mhaz:BHR79_03895 or stha:NCTC11429_05170 or mgm:Mmc1_2943 or gtl:EP073_00665 or rpl:H375_3810 or gba:J421_2715 | -
2-oxoglutarate synthase | Succinyl-CoA + CO2 + H+ + Reducedferredoxin ⇌ CoA + 2-Oxoglutarate + Oxidizedferredoxin | cytosol | 1.2.7.3 | ser:SERP0857 or ser:SERP0856 | -
Aconitate Hydratase, Glyoxysome | Citrate ⇌ Isocitrate | cytosol | 4.2.1.3 | ser:SERP0921 | -
precorrin-6Y C5,15-methyltransferase (decarboxylating) | 2 S-Adenosyl-L-methionine + Cobalt-precorrin 6B ⇌ Cobalt-precorrin 8 + 2 S-Adenosyl-homocysteine + CO2 + H+ | cytosol | 2.1.1.132 | lgo:JCM16774_2154 | -
Atp:L-Selenomethione S-Adenosyltransferase | H2O + ATP + Selenomethionine ⇌ Se-Adenosylselenomethionine + Phosphate + PPi + H+ | cytosol | 2.5.1.6 | ser:SERP1352 | -
4-Carboxy-4-hydroxy-2-oxoadipate hydro-lyase | 4-Carboxy-4-hydroxy-2-oxoadipate ⇌ 4-Carboxy-2-oxo-3-hexenedioate + H2O | cytosol | 4.2.1.80 | ebw:BWG_0239 or sep:SE2356 | -
Nitrite:(acceptor) oxidoreductase | Nitrite + 2 Cytochrome c3+ + H2O ⇌ 2 Cytochrome c2+ + Nitrate + 3 H+ | cytosol | 1.7.99.4 | elp:P12B_c1661 or ser:SERP1984 or ser:SERP1987 or ser:SERP1986 | -
ATP:adenylylsulfate 3'-phosphotransferase | ATP + Adenylylselenate ⇌ 3'-Phosphoadenylylselenate + ADP + H+ | cytosol | 2.7.1.25 | aoz:HUE56_19560 or ser:SERP2185 or pmob:HG718_01310 or fer:FNB15_04195 or nwi:Nwi_2764 | -
glutathione-disulfide reductase | NADH + H+ + Oxidized glutathione ⇌ NAD + 2 GSH | cytosol | 1.8.1.7 | llm:llmg_2331 or ser:SERP2195 | -
Malate Oxidase | O2 + L-Malate → H2O2 + Oxaloacetate | cytosol | 1.1.3.3 | ser:SERP2168 or ser:SERP2312 or ser:SERP2412 or ser:SERP1955 | -
4-(phosphonooxy)threonine:NAD oxidoreductase | NAD + 4-(Phosphonooxy)-threonine → NADH + CO2 + 3-Amino-2-oxopropyl phosphate | cytosol | 1.1.1.262 | rhj:HZY79_12550 | -
3'(2'),5'-BISPHOSPHATE-NUCLEOTIDASE-RXN | Adenosine 3-5-bisphosphate + H2O → Phosphate + AMP | cytosol | 3.1.3.7 | pca:Pcar_1558 or dal:Dalk_2742 or ser:SERP1267 or aae:aq_1630 or kst:KSMBR1_2007 | -
(S)-2-Aceto-2-hydroxybutanoate pyruvate-lyase (carboxylating) | 2-Oxobutyrate + 2-Hydroxyethyl-ThPP ⇌ TPP + 2-Aceto-2-hydroxybutanoate | cytosol | 2.2.1.6 | ser:SERP1667 or ser:SERP2155 or sep:SE1655 | -
(S)-2-Acetolactate pyruvate-lyase (carboxylating) | 2-Hydroxyethyl-ThPP + Pyruvate ⇌ TPP + (2S)-2-hydroxy-2-methyl-3-oxobutanoate | cytosol | 2.2.1.6 | ser:SERP1667 or ser:SERP2155 or sep:SE1655 | -
2-Acetolactate pyruvate-lyase (carboxylating) | Pyruvate + 2-Hydroxyethyl-ThPP ⇌ TPP + ALCTT | cytosol | 2.2.1.6 | ser:SERP1667 or ser:SERP2155 or sep:SE1655 | -
O3-Acetyl-L-serine acetate-lyase (adding hydrogen sulfide) | H2S2O3 + O-Acetyl-L-serine + trdrd ⇌ Acetate + H+ + Sulfite + L-Cysteine + trdox | cytosol | 2.5.1.47, 2.5.1.49 | gfe:Gferi_06120 or ser:SERP0152 or pfla:Pflav_073950 or stc:str0846 | -
acetate:[acyl-carrier-protein] ligase (AMP-forming) | ATP + Acetate + ACP → PPi + AMP + H+ + Acetyl-ACP | cytosol | 6.2.1.35 | - | -
Hydrogen Sulfide Nadp Oxidoreductase | 3 H2O + NADP + H2S ⇌ NADPH + 5 H+ + Sulfite | cytosol | - | ser:SERP2191 or ser:SERP2190 | -
O-Succinylhomoserine (Thiol)-Lyase | L-Cysteine + O-Succinyl-L-homoserine → Succinate + H+ + Cystathionine | cytosol | 2.5.1.48 | ser:SERP0037 | -
thiazole synthesis from xylulose | L-Tyrosine + L-Cysteine + 1-Deoxy-D-xylulose → H2O + CO2 + NH3 + Pyruvate + 2 H+ + 4-Methyl-5--2-hydroxyethyl-thiazole + 4-Hydroxy-benzylalcohol | cytosol | - | - | -
PYRUVATEDECARB-RXN | Pyruvate + H+ + Lipoamide → CO2 + S-Acetyldihydrolipoamide | cytosol | 1.2.4.1 | ser:SERP0680 or ser:SERP0681 or salt:AO058_01055 or ppd:Ppro_1027 | -
Hypothetical enzyme | H2O + Pyruvate + H+ + Glyceraldehyde3-phosphate → 1-Deoxy-D-xylulose + Phosphate + CO2 | cytosol | - | - | -
4-hydroxy-benzyl-alcohol dehydrogenase | 4-Hydroxy-benzylalcohol + NAD → p-Hydroxybenzaldehyde + NADH + H+ | cytosol | - | - | -
acetyl-CoA:phosphinothricin N-acetyltransferase | L-2-Amino-4-(hydroxymethylphosphinyl)butanoate + Acetyl-CoA ⇌ N-Acetylphinothricin + CoA + H+ | cytosol | 2.3.1.183 | scot:HBA18_07525 | -
rxn03282 | 5beta-Cholestane-3alpha,7alpha,26-triol + NAD ⇌ 3alpha,7alpha-Dihydroxy-5beta-cholestan-26-al + NADH + H+ | cytosol | 1.1.1.1 | efq:DR75_2149 or ser:SERP2469 or ser:SERP1962 or std:SPPN_10495 or reh:H16_B1699 | -
3alpha,7alpha-Dihydroxy-5beta-cholestan-26-al:NAD+ oxidoreductase | H2O + NAD + 3alpha,7alpha-Dihydroxy-5beta-cholestan-26-al ⇌ 3alpha,7alpha-Dihydroxy-5beta-cholestanate + NADH + 2 H+ | cytosol | 1.2.1.3 | sld:T261_0279 or ser:SERP1456 or ser:SERP1729 or ser:SERP2084 | -
Glucose 6-Phosphate Dehydrogenase (G6P-A) | NADP + 6-O-phosphonato-alpha-D-glucopyranose ⇌ NADPH + H+ + 6-phospho-D-glucono-1-5-lactone | cytosol | 1.1.1.49 | ser:SERP1067 or swa:A284_00505 | -
Dihydrolipoyllysine-Residue (2-Methylpropanoyl)Transferase, Isovaleryl-Coa Forming | S-(3-Methylbutanoyl)-dihydrolipoamide + CoA ⇌ Isovaleryl-CoA + Dihydrolipoamide | cytosol | 2.3.1.168 | ser:SERP1076 | -
Dihydrolipoamide Dehydrogenase | NAD + Dihydrolipoamide ⇌ Lipoamide + NADH + H+ | cytosol | 1.8.1.4 | ser:SERP2327 or ser:SERP1079 or ser:SERP0683 | -
3-Methyl-2-Oxobutanoate:Lipoamide Oxidoreductase(Decarboxylating And Acceptor-2-Methylpropanoylating) | H+ + 3-Methyl-2-oxobutanoate + Lipoamide → CO2 + S-(2-Methylpropionyl)-dihydrolipoamide | cytosol | 1.2.4.4 | ser:SERP1078 or sta:STHERM_c19760 or ser:SERP1077 | -
2-oxoisovalerate dehydrogenase, putative / 3-methyl-2-oxobutanoate dehydrogenase, putative / branched-chain alpha-keto acid dehydrogenase E1 alpha subunit, putative | 2-Oxo-3-methylvalerate + H+ + Lipoamide ⇌ CO2 + S-(2-Methylbutanoyl)-dihydrolipoamide | cytosol | 1.2.4.4 | ser:SERP1078 or sta:STHERM_c19760 or ser:SERP1077 | -
Dihydrolipoyllysine-Residue (2-Methylpropanoyl)Transferase, 2-Methylbutanoyl-Coa Forming | S-(2-Methylbutanoyl)-dihydrolipoamide + CoA ⇌ 2-Methylbutyryl-CoA + Dihydrolipoamide | cytosol | 2.3.1.168 | ser:SERP1076 | -
2-Propyn-1-al:NAD+ oxidoreductase | 2-Propyn-1-al + H2O + NAD ⇌ Propynoate + NADH + 2 H+ | cytosol | 1.2.1.3 | sld:T261_0279 or ser:SERP1456 or ser:SERP1729 or ser:SERP2084 | -
dTDPglucose 4-epimerase | dTDPglucose ⇌ dTDP-galactose | cytosol | 5.1.3.2 | btm:MC28_4979 or tvo:TVG0060866 | -
Monocarboxylic acid amide amidohydrolase | Monocarboxylic acid amide + H2O ⇌ NH3 + Carboxylic acid | cytosol | 3.5.1.4 | lagg:B0E33_10030 or vei:Veis_0353 | -
GDP-mannose:D-Glc-beta-(1->4)-Glc-alpha-1-diphospho-ditrans,octacis-undecaprenol 3-alpha-mannosyltransferase | D-Glc-beta-(1->4)-Glc-alpha-1-diphospho-ditrans,octacis-undecaprenol + GDP-mannose ⇌ D-Man-alpha-(1->3)-D-Glc-beta-(1->4)-D-Glc-alpha-1-diphospho-ditrans,octacis-undecaprenol + GDP | cytosol | 2.4.1.252 | prd:F7984_04750 or fes:HER31_17020 | -
ATP:N-acetyl-D-glucosamine 1-phosphotransferase | N-Acetyl-beta-D-glucosamine + ATP ⇌ 2-acetamido-2-deoxy-1-O-phosphonato-alpha-D-glucopyranose + ADP + H+ | cytosol | 2.7.1.162 | metg:HT051_00430 or pmz:HMPREF0659_A5818 | -
R05617_c | 14 Farnesylfarnesylgeraniol + 37 1-4-Dihydroxy-2-naphthoate ⇌ 27 CO2 + 14 PPi + 135 H+ + 47 2dmmq7 | cytosol | - | ser:SERP0627 | -
2-dehydro-L-idonate:NADP+ 5-oxidoreductase | 2-Dehydro-D-galactonate + NADP ⇌ 2,5-diketo-D-gluconate + NADPH + H+ | cytosol | 1.1.1.274 | sdv:BN159_1881 or arw:MB46_01105 | -
Cyanoglycoside glucohydrolase | Cyanoglycoside + H2O ⇌ Cyanohydrin + D-Glucose | cytosol | 3.2.1.21 | mfol:DXT68_14260 | -
Histidinol dehydrogenase | H2O + 2 NAD + L-Histidinol ⇌ 2 NADH + 3 H+ + L-Histidine | cytosol | 1.1.1.23 | ser:SERP2305 | -
[enzyme]-S-sulfanylcysteine:tRNA-uridine sulfurtransferase(ATP-hydrolysing) | tRNA uridine + C15812 + ATP ⇌ tRNA containing s2U + C15811 + PPi + AMP | cytosol | 2.8.1.4 | ser:SERP1185 | -
menaquinol:O2 oxidoreductase (H+-transporting) | O2 + 2 Menaquinol ⇌ 2 H2O + 2 mql7 | cytosol | 1.10.3.12 | ser:SERP0643 or ser:SERP0646 or ser:SERP0644 or ser:SERP0645 | -
Fructokinase | ATP + D-Fructose ⇌ ADP + H+ + D-fructose-6-phosphate | cytosol | 2.7.1.1, 2.7.1.4 | ser:SERP1494 | -
Methanol Hydrogen Peroxide Oxidoreductase | Methanol + H2O2 → 2 H2O + Formaldehyde | cytosol | 1.11.1.21, 1.11.1.6, 1.11.1.7 | rsa:RSal33209_0845 or ser:SERP0903 | -
D-glucitol:NADP+ oxidoreductase | Sorbitol + NADP ⇌ L-Sorbose + NADPH + H+ | cytosol | 1.1.1.289 | ntr:B0W44_16760 | -
Acylphosphatase | H2O + 1,3-Bisphospho-D-glycerate → Phosphate + H+ + 3-Phosphoglycerate | cytosol | 3.6.1.7 | ser:SERP0974 | -
tRNA-guanine:queuine tRNA-ribosyltransferase | Base Q + tRNA guanine ⇌ tRNA queuine + Guanine | cytosol | 2.4.2.29 | ser:SERP1203 or psf:PSE_3210 | -
Glycodeoxycholate amidohydrolase | Glycodeoxycholate + H2O ⇌ Deoxycholate + Glycine | cytosol | 3.5.1.24 | cbb:CLD_2374 | -
Taurodeoxycholate amidohydrolase | Taurodeoxycholate + H2O ⇌ Taurine + Deoxycholate | cytosol | 3.5.1.24 | cbb:CLD_2374 | -
(5-L-Glutamyl)-Peptide:Se-Methylselenocysteine 5-Glutamyltransferase | Se-Methylselenocysteine + (5-L-Glutamyl)-peptide ⇌ 5-L-Glutamyl-Se-methylselenocysteine + Peptide | cytosol | 2.3.2.2 | ser:SERP2103 | -
gamma-glutamyltranspeptidase family protein | Leukotriene C4 + H2O ⇌ LTD4 + 2-Aminoglutaric acid | cytosol | 2.3.2.2 | ser:SERP2103 | -
Gamma Glutamyl Beta Aminopropiononitrile Amidohydrolase | 2-Aminoglutaric acid + H+ + L-3-Cyanoalanine → gamma-Glutamyl-3-aminopropiononitrile + H2O + CO2 | cytosol | - | ser:SERP2103 | -
Purine-Nucleoside:Phosphate Ribosyltransferase | Purine + Ribose 1-phosphate → Nebularine + Phosphate | cytosol | 2.4.2.1 | ser:SERP1747 | -
CTP:tRNA cytidylyltransferase | tRNA with a 3' cytidine + CTP ⇌ tRNA with a 3' CC + PPi + H+ | cytosol | 2.7.7.72 | ser:SERP1027 | -
ATP:tRNA adenylyltransferase | tRNA with a 3' CC + ATP ⇌ tRNA with a 3' CCA end + PPi + H+ | cytosol | 2.7.7.72 | ser:SERP1027 | -
Protein N6 Octanoyl Lysine Sulfur Sulfurtransferase | 2 S + Protein N6-(octanoyl)lysine + S-Adenosyl-L-methionine ⇌ L-Methionine + H+ + 5'-Deoxyadenosine + Protein N6-(lipoyl)lysine | cytosol | - | ser:SERP0511 | -
1.3.1.10-RXN | Acyl-[acyl-carrier protein] + NADP ⇌ trans-2,3-Dehydroacyl-[acyl-carrier protein] + NADPH + H+ | cytosol | 1.3.1.10, 1.3.1.104, 1.3.1.39 | ser:SERP0601 | -
UDP-N-acetyl-D-glucosamine:protein-O-beta-N-acetyl-D-glucosaminyl transferase | [Protein]-L-serine + UDP-N-acetylglucosamine ⇌ [Protein]-3-O-(N-acetyl-D-glucosaminyl)-L-serine + UDP | cytosol | 2.4.1.255 | cyc:PCC7424_2942 | -
protoporphyrinogen oxidase anaerobic | ProtoporphyrinogenIX → 6 H+ + Protoporphyrin | cytosol | - | - | -
Cofactor Pool | 0.005 Mn2+ + 0.005 Mg + 0.005 Na+ + 0.005 Ca2+ + 0.005 K+ + 0.005 BIOT + 0.005 PAN + 0.005 Pyridoxol + 0.005 Folate + 0.005 Nicotinamide + 0.005 ABEE + 0.005 Riboflavin + 0.005 Thiamin + 0.005 Co2+ + 0.005 Fe2+ + 0.005 Cl- + 0.005 Acetyl-CoA + 0.0005 CoA + 0.0005 FAD + 0.005 NAD + 0.005 NADH + 0.005 NADP + 0.005 NADPH + 0.005 ATP + 0.005 ADP + 0.5 Phosphate + 0.005 PPi + 0.005 GTP + 0.005 GDP → Cofactor Pool | cytosol | - | - | -
mevalonate kinase (utp) | UTP + Mevalonic acid → UDP + H+ + 5-phosphomevalonate | cytosol | - | - | -
RNA transcription | 0.5 CTP + 0.5 UTP + 2 ATP + 0.5 GTP + H2O → RNA transcription + 2 ADP + 2 Phosphate + PPi | cytosol | - | - | -
4-amino-5-hydroxymethyl-2-methylpyrimidine synthetase | H2O + AIR → 0.5 O2 + Phosphate + Glycolaldehyde + Toxopyrimidine | cytosol | - | - | -
Teichoic acid biosynthesis | N-Acetyl-beta-D-mannosaminyl-1,4-N-acetyl-D- glucosaminyldiphosphoundecaprenol + CDPglycerol → Teichoic acid + CMP | cytosol | - | - | -
Gram positive cell wall biosynthesis | 1.5 generic peptidoglycan (mass) + 0.05 Teichoic acid → Cell Wall polymer | cytosol | - | - | -
Fatty Acid Biosynthesis (N-C18:0) | 16 NADPH + 15 H+ + Acetoacetyl-ACP + 7 Malonyl-acyl-carrierprotein- → Octadecanoyl-ACP + 8 H2O + 16 NADP + 7 CO2 + 7 ACP | cytosol | - | - | -
1-octadecanoyl-sn-glycerol 3-phosphate O-acyltransferase (n-C18:0) | 1-octadecanoyl-sn-glycerol 3-phosphate + 2 H+ + Octadecanoyl-ACP → 1,2-dioctadecanoyl-sn-glycerol 3-phosphate + ACP | cytosol | 2.3.1.51 | - | -
CDP-diacylglycerol synthetase (n-C18:0) | 1,2-dioctadecanoyl-sn-glycerol 3-phosphate + CTP → CDP-1,2-dioctadecanoylglycerol + PPi + H+ | cytosol | 2.7.7.41 | - | -
Phosphatidylglycerol synthase (n-C18:0) | Glycerol-3-phosphate + CDP-1,2-dioctadecanoylglycerol → CMP + Phosphatidylglycerophosphate dioctadecanoyl | cytosol | 2.7.8.5 | - | -
phosphatidylglycerol phosphate phosphatase (n-C18:0) | Phosphatidylglycerophosphate dioctadecanoyl + H2O → Phosphatidylglycerol dioctadecanoyl + Phosphate + H+ | cytosol | 3.1.3.27 | - | -
Lipid composition | 0.005 Phosphatidylglycerophosphate ditetradecanoyl + 0.005 Phosphatidylglycerophosphate dihexadecanoyl + 0.005 Diglucosyl-1,2 dipalmitoylglycerol + 0.005 Diglucosyl-1,2 dimyristoylglycerol + 0.005 Monoglucosyl-1,2 dipalmitoylglycerol + 0.005 Phosphatidylglycerol dioctadecanoyl + 0.005 Monoglucosyl-1,2 dimyristoylglycerol → Lipid | cytosol | - | - | -
glycerol-3-phosphate acyltransferase (C18:0) | H+ + Glycerol-3-phosphate + Octadecanoyl-ACP → ACP + 1-octadecanoyl-sn-glycerol 3-phosphate | cytosol | 2.3.1.15 | - | -
DNA replication | dATP + 0.5 dCTP + TTP + 0.5 dGTP + 4 ATP + H2O → DNA replication + 4 ADP + 4 Phosphate + PPi | cytosol | - | - | -
glycerol-3-phosphate acyltransferase (C14:0) | Glycerol-3-phosphate + Myristoyl-ACP → 1-tetradecanoyl-sn-glycerol 3-phosphate + ACP | cytosol | 2.3.1.15 | - | -
1-tetradecanoyl-sn-glycerol 3-phosphate O-acyltransferase (n-C14:0) | 1-tetradecanoyl-sn-glycerol 3-phosphate + H+ + Myristoyl-ACP → 1,2-ditetradecanoyl-sn-glycerol 3-phosphate + ACP | cytosol | 2.3.1.51 | - | -
CDP-diacylglycerol synthetase (n-C14:0) | 1,2-ditetradecanoyl-sn-glycerol 3-phosphate + CTP → CDP-1,2-ditetradecanoylglycerol + PPi + H+ | cytosol | 2.7.7.41 | - | -
Phosphatidylglycerol synthase (n-C14:0) | Glycerol-3-phosphate + CDP-1,2-ditetradecanoylglycerol → CMP + Phosphatidylglycerophosphate ditetradecanoyl | cytosol | 2.7.8.5 | - | -
Phosphatidate phosphatase (n-C14:0) | H2O + 1,2-ditetradecanoyl-sn-glycerol 3-phosphate → Phosphate + H+ + 1,2-Diacyl-sn-glycerol ditetradecanoyl | cytosol | 3.1.3.4 | - | -
myristoyl-UDP-glucosyltransferase (monoglucosyl) | 1,2-Diacyl-sn-glycerol ditetradecanoyl + UDP-glucose → Monoglucosyl-1,2 dimyristoylglycerol + UDP | cytosol | - | - | -
myristoyl-UDP-glucosyltransferase (diglucosyl) | UDP-glucose + Monoglucosyl-1,2 dimyristoylglycerol → UDP + Diglucosyl-1,2 dimyristoylglycerol | cytosol | - | - | -
Peptidoglycan synthesis | Undecaprenyl-diphospho-N-acetylmuramoyl-(N-acetylglucosamine)-L-alanyl-gamma-D-glutamyl-L-lysyl-D-alanyl-D-alanine + Undecaprenyl-diphospho-N-acetylmuramoyl--N-acetylglucosamine-L-ala-D-glu-meso-2-6-diaminopimeloyl-D-ala-D-ala + 4 ATP + H2O → generic peptidoglycan (mass) + Bactoprenyl diphosphate + 0.5 D-Alanine + 4 ADP + 4 Phosphate | cytosol | - | - | -
ubiquinol:O2 oxidoreductase | O2 + 2 QH2 → 2 H2O + 2 Q | cytosol | 1.10.3.10, 1.10.3.11 | - | -
Glycerol-3-Phosphate: Acyl-Coa Acyltransferase (16:0) | H+ + Glycerol-3-phosphate + Palmitoyl-CoA → 1-hexadecanoyl-sn-glycerol 3-phosphate + CoA | cytosol | 2.3.1.15 | - | -
palmitoyl-1-acylglycerol-3-phosphate O-acyltransferase | Palmitoyl-CoA + 1-hexadecanoyl-sn-glycerol 3-phosphate → CoA + 1,2-dihexadecanoyl-sn-glycerol 3-phosphate | cytosol | 2.3.1.51 | - | -
Phosphatidate phosphatase (n-C16:0) | 1,2-dihexadecanoyl-sn-glycerol 3-phosphate + H2O → 1,2-Diacyl-sn-glycerol dihexadecanoyl + Phosphate + H+ | cytosol | 3.1.3.4 | - | -
palmitoyl-UDP-glucosyltransferase (monoglucosyl) | UDP-glucose + 1,2-Diacyl-sn-glycerol dihexadecanoyl → UDP + Monoglucosyl-1,2 dipalmitoylglycerol | cytosol | - | - | -
palmitoyl-UDP-glucosyltransferase (diglucosyl) | UDP-glucose + Monoglucosyl-1,2 dipalmitoylglycerol → UDP + Diglucosyl-1,2 dipalmitoylglycerol | cytosol | - | - | -
CDP-diacylglycerol synthetase (n-C16:0) | CTP + 1,2-dihexadecanoyl-sn-glycerol 3-phosphate → PPi + H+ + CDP-1,2-dihexadecanoylglycerol | cytosol | 2.7.7.41 | - | -
Phosphatidylglycerol synthase (n-C16:0) | CDP-1,2-dihexadecanoylglycerol + Glycerol-3-phosphate → CMP + Phosphatidylglycerophosphate dihexadecanoyl | cytosol | 2.7.8.5 | - | -
L-Aspartate:ammonia ligase (ADP-forming) | ATP + NH3 + L-Aspartate → L-Asparagine + ADP + Phosphate + H+ | cytosol | 6.3.1.4 | - | -
biotin carboxylase | ATP + H2CO3 + Holo-[carboxylase] ⇌ Carboxybiotin-carboxyl-carrier protein + ADP + Phosphate + H+ | cytosol | 6.3.4.14 | ser:SERP1087 or ser:SERP1169 | -
Acetyl-Coa Carboxylase (Biotin-Dependent) | Acetyl-CoA + Carboxybiotin-carboxyl-carrier protein ⇌ Malonyl-CoA + Holo-[carboxylase] | cytosol | 6.4.1.2 | ser:SERP1263 or ser:SERP1264 | -
B-Ketoacyl Synthetase (Palmitate, N-C16:0) | 14 NADPH + Acetyl-CoA + 20 H+ + 7 Malonyl-CoA → 6 H2O + 14 NADP + 8 CoA + 7 CO2 + Palmitate | cytosol | - | - | -

Genes: lmo:lmo2558, dfg:B0537_14065, bcy:Bcer98_3449, bhan:CGC63_04110, cdj:BFC22_03470, sha:SH2333, sxy:BE24_05230, tpz:Tph_c18470, scar:DWB96_12785, ser:SERP1194, bcoh:BC6307_17865, awa:AA650_14330, hni:W911_10195, salq:SYNTR_2283, cpaf:C6V80_04745, mhor:MSHOH_2111, kst:KSMBR1_1896, mhaz:BHR79_03895, stha:NCTC11429_05170, mgm:Mmc1_2943, gtl:EP073_00665, rpl:H375_3810, gba:J421_2715, ser:SERP0857, ser:SERP0856, ser:SERP0921, lgo:JCM16774_2154, ser:SERP1352, ebw:BWG_0239, sep:SE2356, elp:P12B_c1661, ser:SERP1984, ser:SERP1987, ser:SERP1986, aoz:HUE56_19560, ser:SERP2185, pmob:HG718_01310, fer:FNB15_04195, nwi:Nwi_2764, llm:llmg_2331, ser:SERP2195, ser:SERP2168, ser:SERP2312, ser:SERP2412, ser:SERP1955, rhj:HZY79_12550, pca:Pcar_1558, dal:Dalk_2742, ser:SERP1267, aae:aq_1630, kst:KSMBR1_2007, ser:SERP1667, ser:SERP2155, sep:SE1655, ser:SERP2327, ser:SERP1079, ser:SERP0683, gfe:Gferi_06120, ser:SERP0152, pfla:Pflav_073950, stc:str0846, scot:HBA18_07525, efq:DR75_2149, ser:SERP2469, ser:SERP1962, std:SPPN_10495, reh:H16_B1699, ser:SERP1067, swa:A284_00505, ser:SERP1076, ser:SERP1087, ser:SERP1169, sld:T261_0279, ser:SERP1456, ser:SERP1729, ser:SERP2084, ser:SERP1263, ser:SERP1264, ser:SERP1078, sta:STHERM_c19760, ser:SERP1077, btm:MC28_4979, tvo:TVG0060866, lagg:B0E33_10030, vei:Veis_0353, ser:SERP0680, ser:SERP0681, salt:AO058_01055, ppd:Ppro_1027, prd:F7984_04750, fes:HER31_17020, metg:HT051_00430, pmz:HMPREF0659_A5818, ser:SERP0627, sdv:BN159_1881, arw:MB46_01105, mfol:DXT68_14260, ser:SERP2191, ser:SERP2190, ser:SERP2305, ser:SERP1185, ser:SERP0643, ser:SERP0646, ser:SERP0644, ser:SERP0645, ser:SERP1494, rsa:RSal33209_0845, ser:SERP0903, ntr:B0W44_16760, ser:SERP0974, ser:SERP1203, psf:PSE_3210, ser:SERP0037, cbb:CLD_2374, ser:SERP2103, ser:SERP1747, ser:SERP1027, ser:SERP0511, ser:SERP0601, cyc:PCC7424_2942